A KEGG organism pathway
Organism: Chlamydia trachomatis L2b/Ams3 (Prokaryotes > Bacteria > Chlamydiota > Chlamydia)
Genes are placed on KEGG's reference pathway by orthology. The organism may not use every step.

## Reactions
  Glycine => L-Serine. 5,10-Methylenetetrahydrofolate + Glycine + H2O <=> Tetrahydrofolate + L-Serine (R00945, EC 2.1.2.1). Catalysed by glycine hydroxymethyltransferase: L2BAMS3_00450.
  Glycine => Ammonia. Glycine + Tetrahydrofolate + NAD+ <=> 5,10-Methylenetetrahydrofolate + Ammonia + CO2 + NADH + H+ (R01221, EC 1.4.1.27). Catalysed by dihydrolipoyl dehydrogenase: L2BAMS3_00584; glycine cleavage system H protein: L2BAMS3_00287.
  (S)-Malate <=> Oxaloacetate. (S)-Malate + NAD+ <=> Oxaloacetate + NADH + H+ (R00342, EC 1.1.1.37). Catalysed by malate dehydrogenase: L2BAMS3_00389.

## Compounds on the reference map, across all species
Oxygen; CO2; Ammonia; Pyruvate; Acetyl-CoA; L-Glutamate; 2-Oxoglutarate; Hydrogen peroxide; Acetate; Oxaloacetate; Glycine; Succinate; Glyoxylate; L-Aspartate; Formate; L-Glutamine; L-Serine; Succinyl-CoA; Propanoyl-CoA; Glycerone phosphate; Butanoyl-CoA; (S)-Malate; Citrate; Glycolate; Hydroxypyruvate; 3-Phospho-D-glycerate; Oxalate; D-Glycerate; Glycolaldehyde; Isocitrate; Oxalyl-CoA; Acetoacetyl-CoA; cis-Aconitate; meso-Tartaric acid; 2-Phospho-D-glycerate; (S)-Methylmalonyl-CoA; Formyl-CoA; Crotonoyl-CoA; Pentanoyl-CoA; (R,R)-Tartaric acid; Dihydroxyfumarate; 2-Phosphoglycolate; 4-Hydroxy-2-oxoglutarate; 2-Hydroxy-3-oxopropanoate; D-Ribulose 1,5-bisphosphate; (R)-Methylmalonyl-CoA; Ethylene glycol; Mesaconate; 3-Ethylmalate; 3-Oxalomalate; 3-Propylmalate; Formyl phosphate; 2-Hydroxy-3-oxoadipate; 2-Hydroxy-3-oxosuccinate; trans-2,3-Epoxysuccinate; (R)-3-Hydroxybutanoyl-CoA; L-threo-3-Methylaspartate; L-Malyl-CoA; Iminoaspartate; L-erythro-3-Methylmalyl-CoA; 2-Methylfumaryl-CoA; N-Formylderivatives; (2S)-Ethylmalonyl-CoA; (2S)-Methylsuccinyl-CoA; D-erythro-3-Hydroxyaspartate; (2R)-Ethylmalonyl-CoA; D-Ribulose 1-phosphate

The pathway described above: Glyoxylate and dicarboxylate metabolism - Chlamydia trachomatis L2b/Ams3
KEGG pathway ctlm00630
Class: Metabolism > Carbohydrate metabolism

## Related pathways
  Glycolysis / Gluconeogenesis; Citrate cycle (TCA cycle); Pentose phosphate pathway; Purine metabolism; Alanine, aspartate and glutamate metabolism; Glycine, serine and threonine metabolism; Cysteine and methionine metabolism; Pyruvate metabolism; Carbon fixation by Calvin cycle
